Retinol metabolism in Bacillus thuringiensis serovar chinensis CT-43
Subsystem of Path2Models BMID000000141031, a genome-scale metabolic model of Bacillus thuringiensis serovar chinensis CT-43. It holds 2 reactions and 1 gene.
The model assigns no subsystems; reactions are grouped by the KEGG pathway of their KEGG reaction, so a group may be only a fragment of its pathway. Arrows are two-way because the pipeline did not curate directions.

reaction | equation | compartment | EC | gene rule | PMID
retinol:NAD+ oxidoreductase | H(+) + NADH(2-) + retinal ⇌ all-trans-retinol + NAD(+) | intracellular | 1.1.1.1, 1.1.1.105 | CT43_CH2184 | -
retinol: NADP+ oxidoreductase | H(+) + retinal + NADPH ⇌ all-trans-retinol + NADP(+) | intracellular | 1.1.1.-, 1.1.1.105, 1.1.1.300 | CT43_CH2184 | -